Path2Models BMID000000140866: Zeatin biosynthesis
Organism: Calditerrivibrio nitroreducens (strain DSM 19672 / NBRC 101217 / Yu37-1)
1 reaction and 1 gene.
The model assigns no subsystems; reactions are grouped by the KEGG pathway of their KEGG reaction, so a group may be only a fragment of its pathway. Arrows are two-way because the pipeline did not curate directions.

reaction | equation | compartment | EC | gene rule | PMID
MNXR59223_i: delta2-isopentenyl-diphosphate:tRNA isopentenyltransferase | Dimethylallyl diphosphate + polynucleotide <-> diphosphate(3-) + tRNA containing 6-isopentenyladenosine | intracellular | 2.5.1.75, 2.5.1.8 | Calni_1069 | -